A KEGG organism pathway
Organism: Plectropomus leopardus (leopard coralgrouper) (Eukaryotes > Animals > Fishes > other Teleostei) (part 1 of 2)
Derived from the reference map by orthology, which does not show that the pathway is active here.

[Reaction sequence 1]
(1) Acetyl-[acyl-carrier protein] + Malonyl-[acyl-carrier protein] => Acetoacetyl-[acp]. Acetyl-[acyl-carrier protein] + Malonyl-[acyl-carrier protein] <=> Acetoacetyl-[acp] + CO2 + Acyl-carrier protein (R04355, EC 2.3.1.179, 2.3.1.85). Catalysed by fatty acid synthase, animal type: fasn (121958488); 3-oxoacyl-[acyl-carrier-protein] synthase II: oxsm (121958057).
(2) Acetoacetyl-[acp] => (3R)-3-Hydroxybutanoyl-[acyl-carrier protein]. (3R)-3-Hydroxybutanoyl-[acyl-carrier protein] + NADP+ <=> Acetoacetyl-[acp] + NADPH + H+ (R04533, EC 2.3.1.85, 1.1.1.-). Catalysed by fatty acid synthase, animal type: fasn; carbonyl reductase 4 / 3-oxoacyl-[acyl-carrier protein] reductase beta subunit: cbr4 (121941226).
(3) (3R)-3-Hydroxybutanoyl-[acyl-carrier protein] => But-2-enoyl-[acyl-carrier protein]. (3R)-3-Hydroxybutanoyl-[acyl-carrier protein] <=> But-2-enoyl-[acyl-carrier protein] + H2O (R04428, EC 2.3.1.85, 4.2.1.-). Catalysed by fatty acid synthase, animal type: fasn; 3-hydroxyacyl-thioester dehydratase, animal type: rpp14 (121951632).
(4) But-2-enoyl-[acyl-carrier protein] => Butyryl-[acp]. Butyryl-[acp] + NADP+ <=> But-2-enoyl-[acyl-carrier protein] + NADPH + H+ (R04430, EC 2.3.1.85, 1.3.1.-). Catalysed by fatty acid synthase, animal type: fasn; mitochondrial enoyl-[acyl-carrier protein] reductase / trans-2-enoyl-CoA reductase: mecr (121945164).
(5) Butyryl-[acp] + Malonyl-[acyl-carrier protein] => 3-Oxohexanoyl-[acp]. Butyryl-[acp] + Malonyl-[acyl-carrier protein] <=> 3-Oxohexanoyl-[acp] + CO2 + Acyl-carrier protein (R04952, EC 2.3.1.179, 2.3.1.85). Catalysed by fatty acid synthase, animal type: fasn; 3-oxoacyl-[acyl-carrier-protein] synthase II: oxsm.
(6) 3-Oxohexanoyl-[acp] => (3R)-3-Hydroxyhexanoyl-[acyl-carrier protein]. (3R)-3-Hydroxyhexanoyl-[acyl-carrier protein] + NADP+ <=> 3-Oxohexanoyl-[acp] + NADPH + H+ (R04953, EC 2.3.1.85, 1.1.1.-). Catalysed by fatty acid synthase, animal type: fasn; carbonyl reductase 4 / 3-oxoacyl-[acyl-carrier protein] reductase beta subunit: cbr4.
(7) (3R)-3-Hydroxyhexanoyl-[acyl-carrier protein] => trans-Hex-2-enoyl-[acp]. (3R)-3-Hydroxyhexanoyl-[acyl-carrier protein] <=> trans-Hex-2-enoyl-[acp] + H2O (R04954, EC 2.3.1.85, 4.2.1.-). Catalysed by fatty acid synthase, animal type: fasn; 3-hydroxyacyl-thioester dehydratase, animal type: rpp14.
(8) trans-Hex-2-enoyl-[acp] => Hexanoyl-[acp]. Hexanoyl-[acp] + NADP+ <=> trans-Hex-2-enoyl-[acp] + NADPH + H+ (R04956, EC 2.3.1.85, 1.3.1.-). Catalysed by fatty acid synthase, animal type: fasn; mitochondrial enoyl-[acyl-carrier protein] reductase / trans-2-enoyl-CoA reductase: mecr.
(9) Hexanoyl-[acp] + Malonyl-[acyl-carrier protein] => 3-Oxooctanoyl-[acp]. Hexanoyl-[acp] + Malonyl-[acyl-carrier protein] <=> 3-Oxooctanoyl-[acp] + CO2 + Acyl-carrier protein (R04957, EC 2.3.1.179, 2.3.1.85). Catalysed by fatty acid synthase, animal type: fasn; 3-oxoacyl-[acyl-carrier-protein] synthase II: oxsm.
(10) 3-Oxooctanoyl-[acp] => (3R)-3-Hydroxyoctanoyl-[acyl-carrier protein]. (3R)-3-Hydroxyoctanoyl-[acyl-carrier protein] + NADP+ <=> 3-Oxooctanoyl-[acp] + NADPH + H+ (R04536, EC 2.3.1.85, 1.1.1.-). Catalysed by fatty acid synthase, animal type: fasn; carbonyl reductase 4 / 3-oxoacyl-[acyl-carrier protein] reductase beta subunit: cbr4.
(11) (3R)-3-Hydroxyoctanoyl-[acyl-carrier protein] => trans-Oct-2-enoyl-[acp]. (3R)-3-Hydroxyoctanoyl-[acyl-carrier protein] <=> trans-Oct-2-enoyl-[acp] + H2O (R04537, EC 2.3.1.85, 4.2.1.-). Catalysed by fatty acid synthase, animal type: fasn; 3-hydroxyacyl-thioester dehydratase, animal type: rpp14.
(12) trans-Oct-2-enoyl-[acp] => Octanoyl-[acp]. Octanoyl-[acp] + NADP+ <=> trans-Oct-2-enoyl-[acp] + NADPH + H+ (R04959, EC 2.3.1.85, 1.3.1.-). Catalysed by fatty acid synthase, animal type: fasn; mitochondrial enoyl-[acyl-carrier protein] reductase / trans-2-enoyl-CoA reductase: mecr.
(13) Octanoyl-[acp] + Malonyl-[acyl-carrier protein] => 3-Oxodecanoyl-[acp]. Octanoyl-[acp] + Malonyl-[acyl-carrier protein] <=> 3-Oxodecanoyl-[acp] + CO2 + Acyl-carrier protein (R04960, EC 2.3.1.179, 2.3.1.85). Catalysed by fatty acid synthase, animal type: fasn; 3-oxoacyl-[acyl-carrier-protein] synthase II: oxsm.
(14) 3-Oxodecanoyl-[acp] => (3R)-3-Hydroxydecanoyl-[acyl-carrier protein]. (3R)-3-Hydroxydecanoyl-[acyl-carrier protein] + NADP+ <=> 3-Oxodecanoyl-[acp] + NADPH (R04534, EC 2.3.1.85, 1.1.1.-). Catalysed by fatty acid synthase, animal type: fasn; carbonyl reductase 4 / 3-oxoacyl-[acyl-carrier protein] reductase beta subunit: cbr4.
(15) (3R)-3-Hydroxydecanoyl-[acyl-carrier protein] => trans-Dec-2-enoyl-[acp]. (3R)-3-Hydroxydecanoyl-[acyl-carrier protein] <=> trans-Dec-2-enoyl-[acp] + H2O (R04535, EC 2.3.1.85, 4.2.1.-). Catalysed by fatty acid synthase, animal type: fasn; 3-hydroxyacyl-thioester dehydratase, animal type: rpp14.
(16) trans-Dec-2-enoyl-[acp] => Decanoyl-[acp]. Decanoyl-[acp] + NADP+ <=> trans-Dec-2-enoyl-[acp] + NADPH + H+ (R04962, EC 2.3.1.85, 1.3.1.-). Catalysed by fatty acid synthase, animal type: fasn; mitochondrial enoyl-[acyl-carrier protein] reductase / trans-2-enoyl-CoA reductase: mecr.
(17) Decanoyl-[acp] + Malonyl-[acyl-carrier protein] => 3-Oxododecanoyl-[acp]. Decanoyl-[acp] + Malonyl-[acyl-carrier protein] <=> 3-Oxododecanoyl-[acp] + CO2 + Acyl-carrier protein (R04963, EC 2.3.1.179, 2.3.1.85). Catalysed by fatty acid synthase, animal type: fasn; 3-oxoacyl-[acyl-carrier-protein] synthase II: oxsm.
(18) 3-Oxododecanoyl-[acp] => (3R)-3-Hydroxydodecanoyl-[acyl-carrier protein]. (3R)-3-Hydroxydodecanoyl-[acyl-carrier protein] + NADP+ <=> 3-Oxododecanoyl-[acp] + NADPH + H+ (R04964, EC 2.3.1.85, 1.1.1.-). Catalysed by fatty acid synthase, animal type: fasn; carbonyl reductase 4 / 3-oxoacyl-[acyl-carrier protein] reductase beta subunit: cbr4.
(19) (3R)-3-Hydroxydodecanoyl-[acyl-carrier protein] => trans-Dodec-2-enoyl-[acp]. (3R)-3-Hydroxydodecanoyl-[acyl-carrier protein] <=> trans-Dodec-2-enoyl-[acp] + H2O (R04965, EC 2.3.1.85, 4.2.1.-). Catalysed by fatty acid synthase, animal type: fasn; 3-hydroxyacyl-thioester dehydratase, animal type: rpp14.
(20) trans-Dodec-2-enoyl-[acp] => Dodecanoyl-[acyl-carrier protein]. Dodecanoyl-[acyl-carrier protein] + NADP+ <=> trans-Dodec-2-enoyl-[acp] + NADPH + H+ (R04725, EC 2.3.1.85, 1.3.1.-). Catalysed by fatty acid synthase, animal type: fasn; mitochondrial enoyl-[acyl-carrier protein] reductase / trans-2-enoyl-CoA reductase: mecr.
(21) Dodecanoyl-[acyl-carrier protein] + Malonyl-[acyl-carrier protein] => 3-Oxotetradecanoyl-[acp]. Dodecanoyl-[acyl-carrier protein] + Malonyl-[acyl-carrier protein] <=> 3-Oxotetradecanoyl-[acp] + CO2 + Acyl-carrier protein (R04726, EC 2.3.1.179, 2.3.1.85). Catalysed by fatty acid synthase, animal type: fasn; 3-oxoacyl-[acyl-carrier-protein] synthase II: oxsm.
(22) 3-Oxotetradecanoyl-[acp] => (3R)-3-Hydroxytetradecanoyl-[acyl-carrier protein]. (3R)-3-Hydroxytetradecanoyl-[acyl-carrier protein] + NADP+ <=> 3-Oxotetradecanoyl-[acp] + NADPH + H+ (R04566, EC 2.3.1.85, 1.1.1.-). Catalysed by fatty acid synthase, animal type: fasn; carbonyl reductase 4 / 3-oxoacyl-[acyl-carrier protein] reductase beta subunit: cbr4.
(23) (3R)-3-Hydroxytetradecanoyl-[acyl-carrier protein] => trans-Tetradec-2-enoyl-[acp]. (3R)-3-Hydroxytetradecanoyl-[acyl-carrier protein] <=> trans-Tetradec-2-enoyl-[acp] + H2O (R04568, EC 2.3.1.85, 4.2.1.-). Catalysed by fatty acid synthase, animal type: fasn; 3-hydroxyacyl-thioester dehydratase, animal type: rpp14.
(24) trans-Tetradec-2-enoyl-[acp] => Tetradecanoyl-[acp]. Tetradecanoyl-[acp] + NADP+ <=> trans-Tetradec-2-enoyl-[acp] + NADPH + H+ (R04967, EC 2.3.1.85, 1.3.1.-). Catalysed by fatty acid synthase, animal type: fasn; mitochondrial enoyl-[acyl-carrier protein] reductase / trans-2-enoyl-CoA reductase: mecr.
(25) Tetradecanoyl-[acp] + Malonyl-[acyl-carrier protein] => 3-Oxohexadecanoyl-[acp]. Tetradecanoyl-[acp] + Malonyl-[acyl-carrier protein] <=> 3-Oxohexadecanoyl-[acp] + CO2 + Acyl-carrier protein (R04968, EC 2.3.1.179, 2.3.1.85). Catalysed by fatty acid synthase, animal type: fasn; 3-oxoacyl-[acyl-carrier-protein] synthase II: oxsm.
(26) 3-Oxohexadecanoyl-[acp] => (3R)-3-Hydroxypalmitoyl-[acyl-carrier protein]. (3R)-3-Hydroxypalmitoyl-[acyl-carrier protein] + NADP+ <=> 3-Oxohexadecanoyl-[acp] + NADPH + H+ (R04543, EC 2.3.1.85, 1.1.1.-). Catalysed by fatty acid synthase, animal type: fasn; carbonyl reductase 4 / 3-oxoacyl-[acyl-carrier protein] reductase beta subunit: cbr4.
(27) (3R)-3-Hydroxypalmitoyl-[acyl-carrier protein] => trans-Hexadec-2-enoyl-[acp]. (3R)-3-Hydroxypalmitoyl-[acyl-carrier protein] <=> trans-Hexadec-2-enoyl-[acp] + H2O (R04544, EC 2.3.1.85, 4.2.1.-). Catalysed by fatty acid synthase, animal type: fasn; 3-hydroxyacyl-thioester dehydratase, animal type: rpp14.
(28) trans-Hexadec-2-enoyl-[acp] => Hexadecanoyl-[acp]. Hexadecanoyl-[acp] + NADP+ <=> trans-Hexadec-2-enoyl-[acp] + NADPH + H+ (R04970, EC 2.3.1.85, 1.3.1.-). Catalysed by fatty acid synthase, animal type: fasn; mitochondrial enoyl-[acyl-carrier protein] reductase / trans-2-enoyl-CoA reductase: mecr.

[Reaction sequence 2]
(1) Palmitoyl-CoA => trans-Hexadec-2-enoyl-CoA. Palmitoyl-CoA + FAD <=> trans-Hexadec-2-enoyl-CoA + FADH2 (R01279, EC 1.3.3.6, 1.3.8.7, 1.3.8.8). Catalysed by acyl-CoA oxidase: acox1 (121941856), acox3 (121962194); acyl-CoA dehydrogenase: acadm (121951897); long-chain-acyl-CoA dehydrogenase: acadl (121963024).
(2) trans-Hexadec-2-enoyl-CoA <=> (S)-3-Hydroxyhexadecanoyl-CoA. (S)-3-Hydroxyhexadecanoyl-CoA <=> trans-Hexadec-2-enoyl-CoA + H2O (R04738, EC 4.2.1.17). Catalysed by enoyl-CoA hydratase: echs1 (121940664), echs1 (121954771); enoyl-CoA hydratase / 3-hydroxyacyl-CoA dehydrogenase / 3,2-trans-enoyl-CoA isomerase: ehhadh (121948720); enoyl-CoA hydratase / long-chain 3-hydroxyacyl-CoA dehydrogenase: hadhab (121953563), hadhaa (121955566).
(3) (S)-3-Hydroxyhexadecanoyl-CoA <=> 3-Oxopalmitoyl-CoA. (S)-3-Hydroxyhexadecanoyl-CoA + NAD+ <=> 3-Oxopalmitoyl-CoA + NADH + H+ (R04737, EC 1.1.1.211, 1.1.1.35). Catalysed by enoyl-CoA hydratase / 3-hydroxyacyl-CoA dehydrogenase / 3,2-trans-enoyl-CoA isomerase: ehhadh; enoyl-CoA hydratase / long-chain 3-hydroxyacyl-CoA dehydrogenase: hadhab, hadhaa.
(4) 3-Oxopalmitoyl-CoA <=> Tetradecanoyl-CoA + Acetyl-CoA. Tetradecanoyl-CoA + Acetyl-CoA <=> CoA + 3-Oxopalmitoyl-CoA (R03991, EC 2.3.1.16). Catalysed by acetyl-CoA acyltransferase 2: acaa2 (121944348); acetyl-CoA acyltransferase: hadhb (121955952); acetyl-CoA acyltransferase 1: acaa1 (121941572).
(5) Tetradecanoyl-CoA => trans-Tetradec-2-enoyl-CoA. Tetradecanoyl-CoA + FAD <=> trans-Tetradec-2-enoyl-CoA + FADH2 (R03990, EC 1.3.3.6, 1.3.8.7, 1.3.8.8). Catalysed by acyl-CoA oxidase: acox1, acox3; acyl-CoA dehydrogenase: acadm; long-chain-acyl-CoA dehydrogenase: acadl.
(6) trans-Tetradec-2-enoyl-CoA <=> (S)-3-Hydroxytetradecanoyl-CoA. (S)-3-Hydroxytetradecanoyl-CoA <=> trans-Tetradec-2-enoyl-CoA + H2O (R04740, EC 4.2.1.17). Catalysed by enoyl-CoA hydratase: echs1; enoyl-CoA hydratase / 3-hydroxyacyl-CoA dehydrogenase / 3,2-trans-enoyl-CoA isomerase: ehhadh; enoyl-CoA hydratase / long-chain 3-hydroxyacyl-CoA dehydrogenase: hadhab, hadhaa.
(7) (S)-3-Hydroxytetradecanoyl-CoA <=> 3-Oxotetradecanoyl-CoA. (S)-3-Hydroxytetradecanoyl-CoA + NAD+ <=> 3-Oxotetradecanoyl-CoA + NADH (R04739, EC 1.1.1.211, 1.1.1.35). Catalysed by enoyl-CoA hydratase / 3-hydroxyacyl-CoA dehydrogenase / 3,2-trans-enoyl-CoA isomerase: ehhadh; enoyl-CoA hydratase / long-chain 3-hydroxyacyl-CoA dehydrogenase: hadhab, hadhaa.
(8) 3-Oxotetradecanoyl-CoA <=> Lauroyl-CoA + Acetyl-CoA. Lauroyl-CoA + Acetyl-CoA <=> CoA + 3-Oxotetradecanoyl-CoA (R03858, EC 2.3.1.16). Catalysed by acetyl-CoA acyltransferase 2: acaa2; acetyl-CoA acyltransferase: hadhb; acetyl-CoA acyltransferase 1: acaa1.
(9) Lauroyl-CoA => 2-trans-Dodecenoyl-CoA. Lauroyl-CoA + FAD <=> 2-trans-Dodecenoyl-CoA + FADH2 (R03857, EC 1.3.3.6, 1.3.8.7, 1.3.8.8). Catalysed by acyl-CoA oxidase: acox1, acox3; acyl-CoA dehydrogenase: acadm; long-chain-acyl-CoA dehydrogenase: acadl.
(10) 2-trans-Dodecenoyl-CoA <=> (S)-3-Hydroxydodecanoyl-CoA. (S)-3-Hydroxydodecanoyl-CoA <=> 2-trans-Dodecenoyl-CoA + H2O (R04170, EC 4.2.1.17). Catalysed by enoyl-CoA hydratase: echs1; enoyl-CoA hydratase / 3-hydroxyacyl-CoA dehydrogenase / 3,2-trans-enoyl-CoA isomerase: ehhadh; enoyl-CoA hydratase / long-chain 3-hydroxyacyl-CoA dehydrogenase: hadhab, hadhaa.
(11) (S)-3-Hydroxydodecanoyl-CoA <=> 3-Oxododecanoyl-CoA. (S)-3-Hydroxydodecanoyl-CoA + NAD+ <=> 3-Oxododecanoyl-CoA + NADH + H+ (R04741, EC 1.1.1.211, 1.1.1.35). Catalysed by enoyl-CoA hydratase / 3-hydroxyacyl-CoA dehydrogenase / 3,2-trans-enoyl-CoA isomerase: ehhadh; enoyl-CoA hydratase / long-chain 3-hydroxyacyl-CoA dehydrogenase: hadhab, hadhaa.
(12) 3-Oxododecanoyl-CoA <=> Decanoyl-CoA + Acetyl-CoA. Decanoyl-CoA + Acetyl-CoA <=> CoA + 3-Oxododecanoyl-CoA (R04742, EC 2.3.1.16). Catalysed by acetyl-CoA acyltransferase 2: acaa2; acetyl-CoA acyltransferase: hadhb; acetyl-CoA acyltransferase 1: acaa1.
(13) Decanoyl-CoA => trans-Dec-2-enoyl-CoA. Decanoyl-CoA + FAD <=> trans-Dec-2-enoyl-CoA + FADH2 (R04754, EC 1.3.3.6, 1.3.8.7, 1.3.8.8). Catalysed by acyl-CoA oxidase: acox1, acox3; acyl-CoA dehydrogenase: acadm; long-chain-acyl-CoA dehydrogenase: acadl.
(14) trans-Dec-2-enoyl-CoA <=> (S)-Hydroxydecanoyl-CoA. (S)-Hydroxydecanoyl-CoA <=> trans-Dec-2-enoyl-CoA + H2O (R04744, EC 4.2.1.17). Catalysed by enoyl-CoA hydratase: echs1; enoyl-CoA hydratase / 3-hydroxyacyl-CoA dehydrogenase / 3,2-trans-enoyl-CoA isomerase: ehhadh; enoyl-CoA hydratase / long-chain 3-hydroxyacyl-CoA dehydrogenase: hadhab, hadhaa.
(15) (S)-Hydroxydecanoyl-CoA <=> 3-Oxodecanoyl-CoA. (S)-Hydroxydecanoyl-CoA + NAD+ <=> 3-Oxodecanoyl-CoA + NADH + H+ (R04743, EC 1.1.1.211, 1.1.1.35). Catalysed by enoyl-CoA hydratase / 3-hydroxyacyl-CoA dehydrogenase / 3,2-trans-enoyl-CoA isomerase: ehhadh; enoyl-CoA hydratase / long-chain 3-hydroxyacyl-CoA dehydrogenase: hadhab, hadhaa.
(16) 3-Oxodecanoyl-CoA <=> Octanoyl-CoA + Acetyl-CoA. Octanoyl-CoA + Acetyl-CoA <=> CoA + 3-Oxodecanoyl-CoA (R03778, EC 2.3.1.16). Catalysed by acetyl-CoA acyltransferase 2: acaa2; acetyl-CoA acyltransferase: hadhb; acetyl-CoA acyltransferase 1: acaa1.
(17) Octanoyl-CoA => trans-Oct-2-enoyl-CoA. Octanoyl-CoA + FAD <=> trans-Oct-2-enoyl-CoA + FADH2 (R03777, EC 1.3.3.6, 1.3.8.7, 1.3.8.8). Catalysed by acyl-CoA oxidase: acox1, acox3; acyl-CoA dehydrogenase: acadm; long-chain-acyl-CoA dehydrogenase: acadl.
(18) trans-Oct-2-enoyl-CoA <=> (S)-3-Hydroxyoctanoyl-CoA. (S)-3-Hydroxyoctanoyl-CoA <=> trans-Oct-2-enoyl-CoA + H2O (R04746, EC 4.2.1.17). Catalysed by enoyl-CoA hydratase: echs1; enoyl-CoA hydratase / 3-hydroxyacyl-CoA dehydrogenase / 3,2-trans-enoyl-CoA isomerase: ehhadh; enoyl-CoA hydratase / long-chain 3-hydroxyacyl-CoA dehydrogenase: hadhab, hadhaa.
(19) (S)-3-Hydroxyoctanoyl-CoA <=> 3-Oxooctanoyl-CoA. (S)-3-Hydroxyoctanoyl-CoA + NAD+ <=> 3-Oxooctanoyl-CoA + NADH + H+ (R04745, EC 1.1.1.211, 1.1.1.35). Catalysed by enoyl-CoA hydratase / 3-hydroxyacyl-CoA dehydrogenase / 3,2-trans-enoyl-CoA isomerase: ehhadh; enoyl-CoA hydratase / long-chain 3-hydroxyacyl-CoA dehydrogenase: hadhab, hadhaa.
(20) 3-Oxooctanoyl-CoA <=> Hexanoyl-CoA + Acetyl-CoA. Hexanoyl-CoA + Acetyl-CoA <=> CoA + 3-Oxooctanoyl-CoA (R04747, EC 2.3.1.16). Catalysed by acetyl-CoA acyltransferase 2: acaa2; acetyl-CoA acyltransferase: hadhb; acetyl-CoA acyltransferase 1: acaa1.
(21) Hexanoyl-CoA => trans-Hex-2-enoyl-CoA. Hexanoyl-CoA + FAD <=> trans-Hex-2-enoyl-CoA + FADH2 (R04751, EC 1.3.3.6, 1.3.8.1, 1.3.8.5, 1.3.8.7, 1.3.8.8). Catalysed by acyl-CoA oxidase: acox1, acox3; butyryl-CoA dehydrogenase: acads (121959828), 121965722; acyl-CoA dehydrogenase: acadm; long-chain-acyl-CoA dehydrogenase: acadl; short-chain 2-methylacyl-CoA dehydrogenase: acadsb (121959173).
(22) trans-Hex-2-enoyl-CoA <=> (S)-Hydroxyhexanoyl-CoA. (S)-Hydroxyhexanoyl-CoA <=> trans-Hex-2-enoyl-CoA + H2O (R04749, EC 4.2.1.17). Catalysed by enoyl-CoA hydratase: echs1; enoyl-CoA hydratase / 3-hydroxyacyl-CoA dehydrogenase / 3,2-trans-enoyl-CoA isomerase: ehhadh; enoyl-CoA hydratase / long-chain 3-hydroxyacyl-CoA dehydrogenase: hadhab, hadhaa.
(23) (S)-Hydroxyhexanoyl-CoA <=> 3-Oxohexanoyl-CoA. (S)-Hydroxyhexanoyl-CoA + NAD+ <=> 3-Oxohexanoyl-CoA + NADH + H+ (R04748, EC 1.1.1.211, 1.1.1.35). Catalysed by enoyl-CoA hydratase / 3-hydroxyacyl-CoA dehydrogenase / 3,2-trans-enoyl-CoA isomerase: ehhadh; enoyl-CoA hydratase / long-chain 3-hydroxyacyl-CoA dehydrogenase: hadhab, hadhaa.

The pathway described above: Fatty acid metabolism - Plectropomus leopardus (leopard coralgrouper)
KEGG pathway plep01212
Class: Pathway map
